Aromatic Compound degradation in an organism or community that the file does not name
Subsystem of 4359 (SBRG/Pseudomonas_putida_GEMs), a genome-scale metabolic model of an organism or community that the file does not name. It holds 4 reactions and 6 genes.
The model file names no subsystems; reactions are grouped by the subsystem or pathway that their identifiers have in BiGG, VMH, KEGG or MetaCyc, so a group may be only a fragment of its pathway.

- Benzyl alcohol + NAD+ → Benzaldehyde + H+ + NADH in the cytosol. Benzyl alcohol dehydrogenase (EC 1.1.1.90), encoded by pWW0_128.
- Benzaldehyde + H2O + NAD+ → Benzoate + 2 H+ + NADH in the cytosol. Benzaldehyde dehydrogenase (EC 1.2.1.28, 1.2.1.29), encoded by pWW0_131.
- 4-Hydroxybenzaldehyde + H2O + NAD+ → 4-Hydroxybenzoate + 2 H+ + NADH in the cytosol. vanillinNAD oxidoreductase 4hbald (EC 1.2.1.67), encoded by PP_3357 or 31800_02682.
- Benzylsuccinyl-CoA + FAD → FADH2 + E-Phenylitaconyl-CoA in the cytosol. Benzylsuccinyl-CoA dehydrogenase, encoded by 12633_01789 or 12633_03377.

Genes: pWW0_128, pWW0_131, PP_3357, 31800_02682, 12633_01789, 12633_03377